Reactions with no subsystem in Gardnerella vaginalis
Subsystem of 2702.92 (emmamglass/Gardnerella_Pangenome), a genome-scale metabolic model of Gardnerella vaginalis. It holds 98 reactions and 70 genes.
Gene identifiers with a prefix, such as pmob:HG718_01310, appear to be sequence matches in KEGG and can belong to other species.

1. ATP:adenylylsulfate 3'-phosphotransferase, EC 2.7.1.25
   Adenylylselenate + ATP <=> 3'-Phosphoadenylylselenate + ADP + H+  (cytosol)
   Genes: pmob:HG718_01310 or abq:ABAZ39_06030 or gak:X907_0578 or azt:TSH58p_03810 or rpe:RPE_1761

2. acyl-ACP:1-acyl-sn-glycerol-3-phosphate 2-O-acyltransferase, EC 2.3.1.51
   Acyl-[acyl-carrier protein] + 1-Acyl-sn-glycerol 3-phosphate <=> ACP + 1,2-diacyl-sn-glycerol 3-phosphate  (cytosol)
   Genes: gvg:HMPREF0421_20601 or asla:NCTC11923_01548

3. glycoprotein-phosphatidylinositol phosphatidohydrolase, EC 3.1.4.50
   H2O <=> 1,2-diacyl-sn-glycerol 3-phosphate  (cytosol)

4. Butyryl [Acyl Carrier Protein] Malonyl [Acyl Carrier Protein] C Acyltransferase Decarboxylating
   18 H+ + 15 Butyryl-ACP + 4 Malonyl-acyl-carrierprotein- <=> 4 CO2 + 4 3-Oxohexanoyl-[acp] + 15 ACP  (cytosol)

5. dTDPglucose 4-epimerase, EC 5.1.3.2
   dTDPglucose <=> dTDP-galactose  (cytosol)
   Genes: con:TQ29_09885 or gvg:HMPREF0421_21174

6. Cyanoglycoside glucohydrolase, EC 3.2.1.21
   Cyanoglycoside + H2O <=> Cyanohydrin + D-Glucose  (cytosol)
   Genes: noa:BKM31_32915 or now:GBF35_11770

7. B-Galactosidase, EC 3.2.1.108, 3.2.1.23
   Galactose + D-Glucose => LACT + H2O  (cytosol)
   Genes: gvg:HMPREF0421_21247 or alus:STSP2_02529 or lrs:PX52LOC_03356 or gvg:HMPREF0421_20100

8. (Deoxyribonucleotide)n:5'-phospho-(deoxyribonucleotide)m ligase (AMP-forming, NMN-forming), EC 6.5.1.2
   DNA 5'-phosphate + NAD <=> Nicotinamide ribonucleotide + DNA + AMP  (cytosol)
   Genes: rum:CK1_05510 or gvg:HMPREF0421_20836

9. (Deoxyribonucleotide)n:5'-phospho-(deoxyribonucleotide)m ligase (AMP-forming), EC 6.5.1.1
   DNA 5'-phosphate + ATP <=> PPi + AMP + DNA  (cytosol)
   Genes: pek:FFJ24_021275

10. 1,4-alpha-glucan branching enzyme / starch branching enzyme class II (SBE2-1), EC 2.4.1.18
   2 Amylose <=> Starch  (cytosol)
   Genes: gvh:HMPREF9231_0586

11. [matodextrin has been excluded, C unbalanced]beta-amylase (BMY1) / 1,4-alpha-D-glucan maltohydrolase, EC 3.2.1.2
   H2O + Starch <=> Maltose  (cytosol)
   Genes: gvg:HMPREF0421_20224 or gvh:HMPREF9231_1307 or gvg:HMPREF0421_20579 or gvg:HMPREF0421_20921

12. Alpha-Amylase, Amy3, Putative / 1,4-Alpha-D-Glucan Glucanohydrolase, Putative, EC 3.2.1.1
   Starch <=> Dextrin  (cytosol)
   Genes: gvh:HMPREF9231_1307 or gvg:HMPREF0421_20579

13. Isomaltase, EC 3.2.1.10
   2 H2O + Dextrin <=> 2 ALPHA-D-GLUCOSE  (cytosol)
   Genes: gvg:HMPREF0421_20204

14. R06199, EC 3.2.1.10, 3.2.1.3
   H2O + Dextrin <=> ALPHA-D-GLUCOSE  (cytosol)
   Genes: gvg:HMPREF0421_20204

15. ADP Glucose Pyrophosphorylase, EC 2.7.7.27
   50 ATP + 50 Glucose-1-phosphate <=> 50 ADP + 50 PPi + Starch  (cytosol)

16. Atp:L-Selenomethione S-Adenosyltransferase, EC 2.5.1.6
   Selenomethionine + H2O + ATP <=> Se-Adenosylselenomethionine + Phosphate + PPi + H+  (cytosol)
   Genes: geq:CG018_04705 or gvh:HMPREF9231_0802

17. CTP,CTP,ATP:tRNA cytidylyl,cytidylyl,adenylyltransferase, EC 2.7.7.72
   tRNA precursor + 2 CTP + ATP <=> tRNA with a 3' CCA end + 3 PPi  (cytosol)
   Genes: chu:CHU_2535

18. ATP:tRNA adenylyltransferase, EC 2.7.7.72
   tRNA with a 3' CC + ATP <=> PPi + H+ + tRNA with a 3' CCA end  (cytosol)
   Genes: chu:CHU_2535

19. CTP:tRNA cytidylyltransferase, EC 2.7.7.72
   CTP + tRNA precursor <=> tRNA with a 3' cytidine + PPi  (cytosol)
   Genes: chu:CHU_2535

20. CTP:tRNA cytidylyltransferase, EC 2.7.7.72
   CTP + tRNA with a 3' cytidine <=> tRNA with a 3' CC + PPi + H+  (cytosol)
   Genes: chu:CHU_2535

21. N-Acetylmuramoyl-Ala amidohydrolase, EC 3.5.1.28
   N-Acetylmuramoyl-Ala + H2O <=> N-Acetyl-D-muramoate + L-Alanine  (cytosol)
   Genes: aft:BBF96_05200 or aur:HMPREF9243_1865 or bcy:Bcer98_2931 or lagl:BEN83_03485 or cth:Cthe_0605

22. Protein biosynthesis
   0.5 L-Alanine + 0.25 L-Arginine + 0.5 L-Asparagine + 0.5 L-Aspartate + 0.05 L-Cysteine + 0.25 L-Glutamine + 0.5 L-Glutamate + 0.5 Glycine + 0.05 L-Histidine + 0.5 L-Isoleucine + 0.5 L-Leucine + 0.5 L-Lysine + 0.25 L-Methionine + 0.5 L-Phenylalanine + 0.25 L-Proline + 0.5 L-Serine + 0.5 L-Threonine + 0.05 L-Tryptophan + 0.25 L-Tyrosine + 0.5 L-Valine + H2O + 20 ATP => Protein biosynthesis + 20 ADP + 20 Phosphate  (cytosol)

23. Biomass Reaction
   0.4 Protein biosynthesis + 0.15 RNA transcription + 0.05 DNA replication + 0.05 Lipid + 0.2 Cofactor Pool + 20 H2O + 20 ATP => Biomass + 20 ADP + 20 Phosphate  (cytosol)

24. Protein synthesis (B. subtilis)
   0.4928 L-Glutamate + 0.7723 Glycine + 0.5051 L-Alanine + 0.6114 L-Lysine + 0.2801 L-Aspartate + 0.3653 L-Arginine + 0.4928 L-Glutamine + 0.4091 L-Serine + 0.2145 L-Methionine + 0.1028 L-Tryptophan + 0.3329 L-Phenylalanine + 0.2097 L-Tyrosine + 0.1073 L-Cysteine + 0.6555 L-Leucine + 0.1546 L-Histidine + 0.3041 L-Proline + 0.2801 L-Asparagine + 0.5807 L-Valine + 0.3526 L-Threonine + 0.5107 L-Isoleucine <=> Protein  (cytosol)

25. rxn05787
   Protein <=> L-Glutamyl-tRNA-Glu  (cytosol)

26. L Glutamate Trna Glu Ligase Amp Forming
   33 ATP + 26 L-Glutamate + 12 tRNA-Glu <=> 22 PPi + 43 AMP + 39 H+ + 6 L-Glutamyl-tRNA-Glu  (cytosol)

27. protein synthesis reaction
   4.2 ATP + 0.05 L-Lysyl-tRNA + 0.13 L-Alanyl-tRNA + 0.07 L-Leucyl-tRNA + 0.03 L-Arginyl-tRNA + 0.04 Gln-tRNA(Gln) + 0.2 Glycyl-tRNA(Gly) + 0.02 L-Methionyl-tRNA + 0.04 L-Seryl-tRNA(Ser) + 0.08 L-Valyl-tRNA(Val) + 0.04 L-Prolyl-tRNA(Pro) + 0.02 L-Tyrosyl-tRNA(Tyr) + 0.04 L-Aspartyl-tRNA(Asp) + 0.04 L-Glutamyl-tRNA-Glu + 0.01 L-Histidyl-tRNA(His) + 0.05 L-Threonyl-tRNA(Thr) + 0.02 L-Cysteinyl-tRNA(Cys) + 0.05 L-Isoleucyl-tRNA(Ile) + 0.04 Asn-tRNA(Asn) + 0.02 L-Phenylalanyl-tRNA(Phe) + 0.01 L-Tryptophanyl-tRNA(Trp) <=> 0.04 tRNA(Asn) + 4.2 ADP + 4.2 Phosphate + 0.0988 Protein + 0.02 tRNA(Tyr) + 0.13 tRNA(Ala) + 0.03 tRNA(Arg) + 0.04 tRNA(Asp) + 0.02 tRNA(Cys) + 0.04 tRNA(Gln) + 0.04 tRNA-Glu + 0.2 tRNA(Gly) + 0.01 tRNA(His) + 0.05 tRNA(Ile) + 0.07 tRNA(Leu) + 0.05 tRNA(Lys) + 0.02 tRNA(Met) + 0.02 tRNA(Phe) + 0.04 tRNA(Pro) + 0.04 tRNA(Ser) + 0.05 tRNA(Thr) + 0.01 tRNA(Trp) + 0.08 tRNA(Val)  (cytosol)

28. Protein Synthesis C
   1.527 L-Glutamate + 0.044 Glycine + 1.153 L-Alanine + 5.7e-05 L-Lysine + 0.414 L-Aspartate + 0.096 L-Arginine + 0.612 L-Serine + 0.123 L-Methionine + 0.004 L-Tryptophan + 0.313 L-Phenylalanine + 0.244 L-Tyrosine + 1.509 L-Leucine + 0.091 L-Histidine + 0.762 L-Proline + 0.249 L-Valine + 0.175 L-Threonine + 0.464 L-Isoleucine + 0.031 L-Cystine <=> Protein  (cytosol)

29. Glutamyl-tRNA synthetase, mitochondrial
   ATP + L-Glutamate <=> PPi + AMP + L-Glutamyl-tRNA-Glu  (cytosol)

30. Pled, EC 2.7.7.65
   2 GTP <=> cdiGMP + 2 PPi + 2 H+  (cytosol)
   Genes: gba:J421_2715 or bmx:BMS_2753 or cap:CLDAP_13880 or pcay:FRD00_28285 or mbu:Mbur_1899 or bsed:DN745_08300

31. L-lysine:[tRNA(Ile2)]-cytidine34 ligase (AMP-forming), EC 6.3.4.19
   [tRNA(Ile2)]-cytidine34 + L-Lysine + ATP <=> [tRNA(Ile2)]-lysidine34 + H2O + PPi + AMP  (cytosol)
   Genes: gvg:HMPREF0421_20440 or dge:Dgeo_0991

32. 3'(2'),5'-BISPHOSPHATE-NUCLEOTIDASE-RXN, EC 3.1.3.7
   Adenosine 3-5-bisphosphate + H2O => Phosphate + AMP  (cytosol)
   Genes: dal:Dalk_2742 or gvh:HMPREF9231_1063 or kst:KSMBR1_2007

33. Se-Adenosylselenohomocysteine hydrolase, EC 3.3.1.1
   Se-Adenosylselenohomocysteine + H2O <=> Selenohomocysteine + Adenosine  (cytosol)
   Genes: gvg:HMPREF0421_20382

34. Monocarboxylic acid amide amidohydrolase, EC 3.5.1.4
   Monocarboxylic acid amide + H2O <=> NH3 + Carboxylic acid  (cytosol)
   Genes: lagg:B0E33_10030

35. Fructokinase, EC 2.7.1.1, 2.7.1.4
   ATP + D-Fructose <=> ADP + H+ + D-fructose-6-phosphate  (cytosol)
   Genes: gvh:HMPREF9231_0350

36. tRNA-guanine:queuine tRNA-ribosyltransferase, EC 2.4.2.29
   Base Q + tRNA guanine <=> tRNA queuine + Guanine  (cytosol)
   Genes: gvh:HMPREF9231_0066

37. Udp Glucose Nad 6 Oxidoreductase
   H2O + NAD + UDP-glucose => UDPglucuronate + NADH + 4 H+  (cytosol)
   Genes: sst:SSUST3_0748

38. ATP:N-acetyl-D-glucosamine 1-phosphotransferase, EC 2.7.1.162
   ATP + N-Acetyl-beta-D-glucosamine <=> 2-acetamido-2-deoxy-1-O-phosphonato-alpha-D-glucopyranose + ADP + H+  (cytosol)
   Genes: mro:MROS_1678

39. biotin carboxylase, EC 6.3.4.14
   Holo-[carboxylase] + ATP + H2CO3 <=> Carboxybiotin-carboxyl-carrier protein + ADP + Phosphate + H+  (cytosol)
   Genes: gvg:HMPREF0421_21230

40. Glucose 6-Phosphate Dehydrogenase (G6P-A), EC 1.1.1.49
   NADP + 6-O-phosphonato-alpha-D-glucopyranose <=> NADPH + H+ + 6-phospho-D-glucono-1-5-lactone  (cytosol)
   Genes: gvg:HMPREF0421_21326

41. (S)-2-Aceto-2-hydroxybutanoate pyruvate-lyase (carboxylating), EC 2.2.1.6
   2-Oxobutyrate + 2-Hydroxyethyl-ThPP <=> 2-Aceto-2-hydroxybutanoate + TPP  (cytosol)
   Genes: gvh:HMPREF9231_0674

42. (S)-2-Acetolactate pyruvate-lyase (carboxylating), EC 2.2.1.6
   2-Hydroxyethyl-ThPP + Pyruvate <=> TPP + (2S)-2-hydroxy-2-methyl-3-oxobutanoate  (cytosol)
   Genes: gvh:HMPREF9231_0674

43. 2-Acetolactate pyruvate-lyase (carboxylating), EC 2.2.1.6
   Pyruvate + 2-Hydroxyethyl-ThPP <=> TPP + ALCTT  (cytosol)
   Genes: gvh:HMPREF9231_0674

44. R05617_c
   14 Farnesylfarnesylgeraniol + 37 1-4-Dihydroxy-2-naphthoate <=> 27 CO2 + 14 PPi + 135 H+ + 47 2dmmq7  (cytosol)
   Genes: gvh:HMPREF9231_0993

45. Udp-Glucose:1,2-Diacyl-3-O-(Alpha-D-Glucopyranosyl)-Sn-Glycerol (1->2) Glucosyltransferase, EC 2.4.1.208
   1,2-Diacyl-3-O-(alpha-D-glucopyranosyl)-sn-glycerol + UDP-glucose <=> Glcalpha1->2Glcalpha1->3acyl2Gro + UDP  (cytosol)
   Genes: fma:FMG_0874

46. Atp R Mevalonate 5 Phosphotransferase
   9 ATP + 2 Mevalonic acid => 9 5-phosphomevalonate + 9 ADP + 11 H+  (cytosol)
   Genes: gvh:HMPREF9231_0383

47. 2-dehydro-L-idonate:NADP+ 5-oxidoreductase, EC 1.1.1.274
   2-Dehydro-D-galactonate + NADP <=> 2,5-diketo-D-gluconate + NADPH + H+  (cytosol)
   Genes: gvg:HMPREF0421_20375

48. Dolichyl-Diphosphooligosaccharide:Protein-L-Asparagine Oligopolysaccharidotransferase, EC 2.4.1.119, 2.4.99.18
   Protein asparagine + Oligosaccharide-PP-Dol <=> Glycoprotein with the oligosaccharide chain attached by N-glycosyl linkage to protein L-asparagine + Dolichyl diphosphate  (cytosol)
   Genes: ndv:NDEV_0103

49. Os03g0599800 protein, EC 5.4.99.30
   UDP-L-arabinofuranose <=> UDP-L-arabinose  (cytosol)
   Genes: gvg:HMPREF0421_20414 or lacy:A4V08_23345

50. L-serine:tRNASec ligase (AMP-forming), EC 6.1.1.11
   tRNA(Sec) + ATP + L-Serine <=> L-Seryl-tRNA(Sec) + 2 ADP + PPi + AMP  (cytosol)
   Genes: gvh:HMPREF9231_1142

51. Glycodeoxycholate amidohydrolase, EC 3.5.1.24
   Glycodeoxycholate + H2O <=> Deoxycholate + Glycine  (cytosol)
   Genes: metg:HT051_02635

52. tRNA uridine 5-carboxymethylaminomethyl modification
   tRNA containing s2U + Glycine + 5-Formyltetrahydrofolate + AH2 <=> tRNA containing cnm5s2U + H2O + Tetrahydrofolate + A  (cytosol)
   Genes: drm:Dred_3324 or stem:CLM74_21280

53. Threonine dehydrogenase
   H2O + NAD + L-Threonine <=> NADH + Acetate + Glycine + 2 H+  (cytosol)

54. O3-Acetyl-L-serine acetate-lyase (adding hydrogen sulfide), EC 2.5.1.47, 2.5.1.49
   H2S2O3 + O-Acetyl-L-serine + trdrd <=> Acetate + Sulfite + L-Cysteine + trdox + H+  (cytosol)
   Genes: pfla:Pflav_073950 or gvh:HMPREF9231_0553

55. rxn11118
   2 L-Cysteine => L-Cystine + 2 H+  (cytosol)

56. biotin synthase (ala-L producing)
   Dethiobiotin + L-Cysteine => L-Alanine + 2 H+ + BIOT  (cytosol)

57. Cofactor Pool
   0.005 Na+ + 0.005 K+ + 0.005 BIOT + 0.005 PAN + 0.005 Pyridoxol + 0.005 Folate + 0.005 Nicotinamide + 0.005 ABEE + 0.005 Riboflavin + 0.005 Thiamin + 0.005 Co2+ + 0.005 Mn2+ + 0.005 Mg + 0.005 Ca2+ + 0.005 Fe2+ + 0.005 Cl- + 0.005 Acetyl-CoA + 0.0005 CoA + 0.0005 FAD + 0.005 NAD + 0.005 NADH + 0.005 NADP + 0.005 NADPH + 0.005 ATP + 0.005 ADP + 0.5 Phosphate + 0.005 PPi + 0.005 GTP + 0.005 GDP => Cofactor Pool  (cytosol)

58. acetyl-phosphate ammonia:thioredoxin disulfide, EC 1.21.4.2
   NH3 + Acetylphosphate + trdox <=> Phosphate + Glycine + trdrd  (cytosol)

59. Taurodeoxycholate amidohydrolase, EC 3.5.1.24
   Taurodeoxycholate + H2O <=> Taurine + Deoxycholate  (cytosol)
   Genes: metg:HT051_02635

60. 2-(S-Glutathionyl)acetyl chloride:glutathione R-transferase, EC 2.5.1.18
   GSH + 2-(S-Glutathionyl)acetyl chloride <=> 2-(S-Glutathionyl)acetyl glutathione  (cytosol)

61. RNA transcription
   0.5 CTP + 0.5 UTP + 2 ATP + 0.5 GTP + H2O => RNA transcription + 2 ADP + 2 Phosphate + PPi  (cytosol)

62. diacylglycerol kinase (n-C14:0), EC 2.7.1.107
   1,2-Diacyl-sn-glycerol ditetradecanoyl + ATP <=> 1,2-ditetradecanoyl-sn-glycerol 3-phosphate + ADP  (cytosol)

63. Phospholipase A2 (phosphatidate, n-C14:0) (periplasm), EC 3.1.1.4
   H2O + 1,2-ditetradecanoyl-sn-glycerol 3-phosphate <=> Myristic acid + 1-tetradecanoyl-sn-glycerol 3-phosphate + 2 H+  (cytosol)

64. Lysophospholipase L1 (2-acylglycerophosphotidate, n-C14:0) (periplasm), EC 3.1.1.5
   H2O + 1-tetradecanoyl-sn-glycerol 3-phosphate <=> H+ + Glycerol-3-phosphate + Myristic acid  (cytosol)

65. Phosphatidylglycerol synthase (n-C16:0), EC 2.7.8.5
   CDP-1,2-dihexadecanoylglycerol + Glycerol-3-phosphate <=> CMP + Phosphatidylglycerophosphate dihexadecanoyl  (cytosol)

66. Lipid composition
   0.005 Phosphatidylglycerophosphate ditetradecanoyl + 0.005 Phosphatidylglycerophosphate dihexadecanoyl + 0.005 Phosphatidylglycerol dioctadecanoyl + 0.005 Diglucosyl-1,2 dipalmitoylglycerol + 0.005 Diglucosyl-1,2 dimyristoylglycerol + 0.005 Monoglucosyl-1,2 dimyristoylglycerol + 0.005 Monoglucosyl-1,2 dipalmitoylglycerol => Lipid  (cytosol)

67. Phosphatidylglycerol synthase (n-C14:0), EC 2.7.8.5
   CDP-1,2-ditetradecanoylglycerol + Glycerol-3-phosphate <=> CMP + Phosphatidylglycerophosphate ditetradecanoyl  (cytosol)

68. CDP-Diacylglycerol pyrophostatase (n-C14:0), EC 3.6.1.26
   CDP-1,2-ditetradecanoylglycerol + H2O <=> CMP + H+ + 1,2-ditetradecanoyl-sn-glycerol 3-phosphate  (cytosol)

69. Urea Amidohydrolase
   2 H2O + 2 Urea => 2 CO2 + 3 NH3  (cytosol)

70. Phosphatidylserine Synthase, Yeast-Specific
   L-Serine + 0.01 CDP-diacylglycerol <=> CMP + H+ + 0.01 ps_BS  (cytosol)

71. L-homocysteine hydrogen-sulfide-lyase, EC 4.4.1.2
   Homocysteine <=> 2-Aminobut-2-enoate + H+ + H2S  (cytosol)

72. para-aminobenzoate synthetase component II
   L-Glutamine + Chorismate => ABEE + Pyruvate + L-Glutamate + H+  (cytosol)

73. L-cystathionine cysteine-lyase, EC 4.4.1.1
   Cytidine => L-Cysteine + 2-Aminobut-2-enoate  (cytosol)

74. Dihydroxy-acid dehydratase, mitochondrial
   3-Methyl-2-oxobutanoate => 2-Oxo-3-hydroxyisovalerate  (cytosol)

75. Phospholipase A1 (phosphatidylglycerol, n-C18:0) (periplasm), EC 3.1.1.32
   H2O + Phosphatidylglycerol dioctadecanoyl <=> 2-Acyl-sn-glycero-3-phosphoglycerol octadecanoyl + H+ + ocdca  (cytosol)

76. Lysophospholipase L2 (2-acylglycerophosphoglycerol, n-C18:0), EC 3.1.1.5
   H2O + 2-Acyl-sn-glycero-3-phosphoglycerol octadecanoyl <=> H+ + ocdca + Glycerophosphoglycerol  (cytosol)

77. DNA replication
   dATP + 0.5 dCTP + TTP + 0.5 dGTP + 4 ATP + H2O => DNA replication + 4 ADP + 4 Phosphate + PPi  (cytosol)

78. rxn06999, EC 2.7.-.-
   Phosphatidylethanolamine <=> 1,2-Diacyl-sn-glycerol  (cytosol)

79. UDP-glucosyltransferase (monoglucosyl)
   UDP-glucose + 1,2-Diacyl-sn-glycerol <=> m12dg_BS + UDP + H+  (cytosol)

80. UDP-glucosyltransferase (diglucosyl)
   UDP-glucose + m12dg_BS <=> d12dg_BS + UDP + H+  (cytosol)

81. UDP-glucosyltransferase (triglucosyl)
   UDP-glucose + d12dg_BS <=> UDP + H+ + t12dg_BS  (cytosol)

82. UGT2_BS
   3 UDP-glucose + 0.01 1,2-Diacyl-sn-glycerol <=> 0.01 t12dg_BS + 3 UDP + 3 H+  (cytosol)

83. Hydrogen selenide:NADP+ oxidoreductase, EC 1.8.1.2
   3 H2O + 3 NADPH + Selenide <=> 3 NADP + 10 H+ + Selenite  (cytosol)

84. acyl-CoA:malonyl-CoA C-acyltransferase (decarboxylating, oxoacyl-, EC 2.3.1.161
   Dihydromonacolin L => 11 NADPH + S-Adenosyl-L-methionine + Acetyl-CoA + 10 H+ + 8 Malonyl-CoA  (cytosol)

85. S-Adenosyl-L-methionine:tRNA (guanine-N1-)-methyltransferase
   S-Adenosyl-L-methionine + tRNA guanine <=> S-Adenosyl-homocysteine + tRNA containing N1-methylguanine + H+  (cytosol)
   Genes: gvh:HMPREF9231_0393

86. S-adenosyl-L-methionine:rRNA (guanine-N2-)-methyltransferase, EC 2.1.1.171, 2.1.1.172, 2.1.1.173
   rRNA + S-Adenosyl-L-methionine <=> rRNA containing N2-methylguanine + S-Adenosyl-homocysteine  (cytosol)
   Genes: dsf:UWK_00711 or gvg:HMPREF0421_21145 or lxy:O159_26620 or gvg:HMPREF0421_20525

87. B-Ketoacyl Synthetase (Octadecanoate)
   16 NADPH + Acetyl-CoA + 23 H+ + 8 Malonyl-CoA => ocdca + 7 H2O + 16 NADP + 9 CoA + 8 CO2  (cytosol)

88. b-ketoacyl synthetase (n-C14:0)
   12 NADPH + Acetyl-CoA + 17 H+ + 6 Malonyl-CoA => 5 H2O + 12 NADP + 7 CoA + 6 CO2 + Myristic acid  (cytosol)

89. Fatty acid oxidation (octadecanoate)
   8 NADH + PPi + AMP + 9 Acetyl-CoA + 9 H+ + 8 FADH2 => 8 H2O + ATP + 8 NAD + 9 CoA + 8 FAD + ocdca  (cytosol)

90. rxn04341
   2-Methylbutyryl-CoA + 5 Methylmalonyl-CoA + 7 Malonyl-CoA <=> 6,8a-Seco-6,8a-deoxy-5-oxoavermectin ''2a'' aglycone + 13 CoA + 12 CO2  (cytosol)

91. CDP diacylglycerol inositon 3-phosphatidyltransferase
   L-Inositol + CDP-1,2-dihexadecanoylglycerol <=> CMP + H+ + 1-Phosphatidyl-myo-inositol  (cytosol)

92. phospholipase C
   1-Phosphatidyl-myo-inositol + H2O <=> H+ + Inositol 1-phosphate + 1,2-Diacyl-sn-glycerol dihexadecanoyl  (cytosol)

93. palmitoyl-UDP-glucosyltransferase (monoglucosyl)
   1,2-Diacyl-sn-glycerol dihexadecanoyl + UDP-glucose <=> Monoglucosyl-1,2 dipalmitoylglycerol + UDP  (cytosol)

94. palmitoyl-UDP-glucosyltransferase (diglucosyl)
   UDP-glucose + Monoglucosyl-1,2 dipalmitoylglycerol <=> UDP + Diglucosyl-1,2 dipalmitoylglycerol  (cytosol)

95. myristoyl-UDP-glucosyltransferase (monoglucosyl)
   UDP-glucose + 1,2-Diacyl-sn-glycerol ditetradecanoyl <=> UDP + Monoglucosyl-1,2 dimyristoylglycerol  (cytosol)

96. myristoyl-UDP-glucosyltransferase (diglucosyl)
   UDP-glucose + Monoglucosyl-1,2 dimyristoylglycerol <=> UDP + Diglucosyl-1,2 dimyristoylglycerol  (cytosol)

97. rxn41785_c, EC 1.17.1.11
   NAD + 2 Formate + 2 Oxidized-ferredoxins <=> NADH + 2 CO2 + H+ + 2 Reduced-ferredoxins  (cytosol)

98. rxn41598_c, EC 1.18.6.2
   40 H2O + 40 ATP + N2 + 12 Reduced-ferredoxins <=> 40 ADP + 40 Phosphate + 2 NH3 + 26 H+ + 3 H2 + 12 Oxidized-ferredoxins  (cytosol)